AGORA2 Campylobacter coli 7 1: Glycolysis/gluconeogenesis
Organism: Campylobacter coli 7 1
22 reactions and 26 genes.

1. alcohol dehydrogenase (ethanol) (ALCD2x), EC 1.1.1.1, 1.1.1.71
   Ethanol + Nicotinamide adenine dinucleotide ⇌ Acetaldehyde + proton + Nicotinamide adenine dinucleotide - reduced  (cytosol)
   Genes: (WP_002813227.1 or CCO4_RS04945) or (CCO4_RS04945 or WP_002813227.1)
   Rhea 25293; KEGG R00754; MetaNetX MNXR95725

2. Aldehyde Dehydrogenase (Acetaldehyde, NAD) (ALDD2x), EC 1.2.1.3, 1.2.1.5
   Acetaldehyde + Water + Nicotinamide adenine dinucleotide → Acetate + 2 proton + Nicotinamide adenine dinucleotide - reduced  (cytosol)
   Genes: WP_002812504.1
   Rhea 25297; KEGG R00710; MetaNetX MNXR95749

3. Acetyl Coenzyme A Synthetase (ACS), EC 6.2.1.1
   Acetate + ATP + Coenzyme A → Acetyl-CoA + AMP + Diphosphate  (cytosol)
   Genes: CCO4_RS02190 or CCO4_RS05905 or WP_002779507.1
   Rhea 23179; KEGG R00235; MetaNetX MNXR95413

4. Enolase (ENO), EC 4.2.1.11
   D-Glycerate 2-phosphate ⇌ Water + Phosphoenolpyruvate  (cytosol)
   Genes: 887281.3.130_3.peg
   Rhea 10167; KEGG R00658; MetaNetX MNXR97932

5. Pyruvate Kinase (PYK), EC 2.7.1.40
   ADP + proton + Phosphoenolpyruvate → ATP + Pyruvate  (cytosol)
   Genes: 887281.3.273_36.peg
   Rhea 18160; KEGG R00200; MetaNetX MNXR103371

6. L-Lactate Dehydrogenase (LDH_L), EC 1.1.1.27
   L-lactate + Nicotinamide adenine dinucleotide ⇌ proton + Nicotinamide adenine dinucleotide - reduced + Pyruvate  (cytosol)
   Genes: CCO4_RS03680 or CCO4_RS03680
   Rhea 23447; KEGG R00703; MetaNetX MNXR101040

7. Fructose-Bisphosphate Aldolase (FBA), EC 4.1.2.13
   D-Fructose 1,6-bisphosphate ⇌ Dihydroxyacetone phosphate + Glyceraldehyde 3-phosphate  (cytosol)
   Genes: 887281.3.667_5.peg
   Rhea 14732; KEGG R01068; MetaNetX MNXR99459

8. Triose-Phosphate Isomerase (TPI), EC 5.3.1.1
   Dihydroxyacetone phosphate ⇌ Glyceraldehyde 3-phosphate  (cytosol)
   Genes: 887281.3.1279_45.peg
   KEGG R01015; MetaNetX MNXR104918

9. Glyceraldehyde-3-Phosphate Dehydrogenase (GAPD), EC 1.2.1.12, 1.2.1.59
   Glyceraldehyde 3-phosphate + Nicotinamide adenine dinucleotide + hydrogenphosphate ⇌ 3-Phospho-D-glyceroyl phosphate + proton + Nicotinamide adenine dinucleotide - reduced  (cytosol)
   Genes: 887281.3.1277_11.peg
   Rhea 10303; KEGG R01061; MetaNetX MNXR100040

10. Diphosphoglyceromutase (DPGM), EC 5.4.2.4
   3-Phospho-D-glyceroyl phosphate ⇌ 2,3-bisphosphonato-D-glycerate(5-) + proton  (cytosol)
   Genes: CCO4_RS01610
   MetaNetX MNXR97765

11. D-Glyceraldehyde-3-phosphate:NADP+ oxidoreductase(phosphorylating) (GAPD_NADP), EC 1.2.1.13, 1.2.1.59
   Glyceraldehyde 3-phosphate + Nicotinamide adenine dinucleotide phosphate + hydrogenphosphate ⇌ 3-Phospho-D-glyceroyl phosphate + proton + Nicotinamide adenine dinucleotide phosphate - reduced  (cytosol)
   Genes: 887281.3.452_12.peg
   MetaNetX MNXR50925

12. Phosphoglycerate Kinase (PGK), EC 2.7.2.3
   3-Phospho-D-glycerate + ATP ⇌ 3-Phospho-D-glyceroyl phosphate + ADP  (cytosol)
   Genes: 887281.3.1278_30.peg
   Rhea 14804; KEGG R01512; MetaNetX MNXR102538

13. Fructose-Bisphosphatase (FBP), EC 3.1.3.11
   D-Fructose 1,6-bisphosphate + Water → D-Fructose 6-phosphate + hydrogenphosphate  (cytosol)
   Genes: 887281.3.1436_8.peg
   MetaNetX MNXR99465

14. beta-D-Glucose 6-phosphate ketol-isomerase (G6PI3), EC 5.3.1.9
   beta-D-glucose 6-phosphate ⇌ D-Fructose 6-phosphate  (cytosol)
   Genes: CCO4_RS02200 or WP_002790614.1 or CCO4_RS00250 or WP_002813902.1
   MetaNetX MNXR82946

15. Glucose-6-Phosphate Isomerase (PGI), EC 5.3.1.9
   D-Glucose 6-phosphate ⇌ D-Fructose 6-phosphate  (cytosol)
   Genes: 887281.3.1151_27.peg or 887281.3.1548_27.peg
   MetaNetX MNXR102535

16. Hexokinase (D-Glucose:ATP) (HEX1), EC 2.7.1.1, 2.7.1.2
   ATP + D-glucose → ADP + D-Glucose 6-phosphate + proton  (cytosol)
   Genes: CCO4_RS00255 or WP_002813900.1
   Rhea 17828; KEGG R00299; MetaNetX MNXR100612

17. alpha-D-Glucose 6-phosphate ketol-isomerase (G6PI), EC 5.3.1.9
   D-Glucose 6-phosphate ⇌ beta-D-glucose 6-phosphate  (cytosol)
   Genes: WP_002813902.1 or CCO4_RS00250 or WP_002790614.1 or CCO4_RS02200
   MetaNetX MNXR69084

18. Phosphoglucomutase (PGMT), EC 5.4.2.2, 5.4.2.5, 5.4.2.8
   D-Glucose 1-phosphate ⇌ D-Glucose 6-phosphate  (cytosol)
   Genes: CCO4_RS01610
   KEGG R08639; MetaNetX MNXR102548

19. ATPD-glucose 6-phosphotransferase (HEXb), EC 2.7.1.1
   ATP + beta D-glucose → ADP + beta-D-glucose 6-phosphate + proton  (cytosol)
   Genes: WP_002813900.1 or CCO4_RS00255
   MetaNetX MNXR5673

20. Phosphofructokinase (PFK_2), EC 2.7.1.11
   ATP + D-Tagatose 6-phosphate → ADP + proton + D-Tagatose 1,6-biphosphate  (cytosol)
   Genes: WP_002782175.1
   MetaNetX MNXR4173

21. Phosphoglycerate Mutase (PGM), EC 5.4.2.1, 5.4.2.11, 5.4.2.12
   D-Glycerate 2-phosphate ⇌ 3-Phospho-D-glycerate  (cytosol)
   Genes: 887281.3.618_34.peg
   Rhea 15904; KEGG R01518; MetaNetX MNXR102547

22. D-Glyceraldehyde:NAD+ Oxidoreductase Ec:1.2.1.3 (r0392)
   D-Glyceraldehyde + Water + Nicotinamide adenine dinucleotide ⇌ D-glycerate + 2 proton + Nicotinamide adenine dinucleotide - reduced  (cytosol)
   Genes: WP_002812504.1
   MetaNetX MNXR2740